One subsystem of AGORA2 Ureaplasma urealyticum serovar 9 str ATCC 33175, a genome-scale metabolic model of Ureaplasma urealyticum serovar 9 str ATCC 33175, version 2.01: 48 reactions.

1. 3-methylbutanoyl-ACPmalonyl-[acyl-carrier-protein] C-acyltransferase (decarboxylating), EC 2.3.1.41
   3-methylbutanoyl-ACP,isovaleryl-ACP + H+ + Malonyl-[acyl-carrier protein] -> 5-methyl-3-oxo-hexanoyl-ACP + acyl carrier protein + CO2  (cytosol)

2. 5-methyl-3-oxo-hexanoyl-ACPNADP+ oxidoreductase, EC 1.1.1.100
   5-methyl-3-oxo-hexanoyl-ACP + H+ + NADPH <-> 5-methyl-3-hydroxy-hexanoyl-ACP + NADP+  (cytosol)

3. 5-methyl-3-hydroxy-hexanoyl-ACP hydro-lyase, EC 4.2.1.59
   5-methyl-3-hydroxy-hexanoyl-ACP -> 5-methyl-trans-hex-2-enoyl-ACP + H2O  (cytosol)

4. 5-methyl-trans-hex-2-enoyl-ACPNAD+ oxidoreductase (A-specific), EC 1.3.1.9
   5-methyl-trans-hex-2-enoyl-ACP + H+ + NADH -> 5-methyl-hexanoyl-ACP + NAD+  (cytosol)

5. 5-methyl-hexanoyl-ACPmalonyl-[acyl-carrier-protein] C-acyltransferase (decarboxylating), EC 2.3.1.41
   5-methyl-hexanoyl-ACP + H+ + Malonyl-[acyl-carrier protein] -> 7-methyl-3-oxo-octanoyl-ACP + acyl carrier protein + CO2  (cytosol)

6. 7-methyl-3-oxo-octanoyl-ACPNADP+ oxidoreductase, EC 1.1.1.100
   7-methyl-3-oxo-octanoyl-ACP + H+ + NADPH <-> 7-methyl-3-hydroxy-octanoyl-ACP + NADP+  (cytosol)

7. 7-methyl-3-hydroxy-octanoyl-ACP hydro-lyase, EC 4.2.1.59
   7-methyl-3-hydroxy-octanoyl-ACP -> 7-methyl-trans-oct-2-enoyl-ACP + H2O  (cytosol)

8. 7-methyl-trans-oct-2-enoyl-ACPNAD+ oxidoreductase (A-specific), EC 1.3.1.9
   7-methyl-trans-oct-2-enoyl-ACP + H+ + NADH -> 7-methyl-octanoyl-ACP + NAD+  (cytosol)

9. 7-methyl-octanoyl-ACPmalonyl-[acyl-carrier-protein] C-acyltransferase (decarboxylating), EC 2.3.1.41
   7-methyl-octanoyl-ACP + H+ + Malonyl-[acyl-carrier protein] -> 9-methyl-3-oxo-decanoyl-ACP + acyl carrier protein + CO2  (cytosol)

10. 9-methyl-3-oxo-decanoyl-ACPNADP+ oxidoreductase, EC 1.1.1.100
   9-methyl-3-oxo-decanoyl-ACP + H+ + NADPH <-> 9-methyl-3-hydroxy-decanoyl-ACP + NADP+  (cytosol)

11. 9-methyl-3-hydroxy-decanoyl-ACP hydro-lyase, EC 4.2.1.59
   9-methyl-3-hydroxy-decanoyl-ACP -> 9-methyl-trans-dec-2-enoyl-ACP + H2O  (cytosol)

12. 9-methyl-trans-dec-2-enoyl-ACPNAD+ oxidoreductase (A-specific), EC 1.3.1.9
   9-methyl-trans-dec-2-enoyl-ACP + H+ + NADH -> 9-methyl-decanoyl-ACP + NAD+  (cytosol)

13. 9-methyl-decanoyl-ACPmalonyl-[acyl-carrier-protein] C-acyltransferase (decarboxylating), EC 2.3.1.41
   9-methyl-decanoyl-ACP + H+ + Malonyl-[acyl-carrier protein] -> 11-methyl-3-oxo-dodecanoyl-ACP + acyl carrier protein + CO2  (cytosol)

14. 11-methyl-3-oxo-dodecanoyl-ACPNADP+ oxidoreductase, EC 1.1.1.100
   11-methyl-3-oxo-dodecanoyl-ACP + H+ + NADPH <-> 11-methyl-3-hydroxy-dodecanoyl-ACP + NADP+  (cytosol)

15. 11-methyl-3-hydroxy-dodecanoyl-ACP hydro-lyase, EC 4.2.1.59
   11-methyl-3-hydroxy-dodecanoyl-ACP -> 11-methyl-trans-dodec-2-enoyl-ACP + H2O  (cytosol)

16. 11-methyl-trans-dodec-2-enoyl-ACPNAD+ oxidoreductase (A-specific), EC 1.3.1.9
   11-methyl-trans-dodec-2-enoyl-ACP + H+ + NADH -> 11-methyl-dodecanoyl-ACP + NAD+  (cytosol)

17. 11-methyl-dodecanoyl-ACPmalonyl-[acyl-carrier-protein] C-acyltransferase (decarboxylating), EC 2.3.1.41
   11-methyl-dodecanoyl-ACP + H+ + Malonyl-[acyl-carrier protein] -> 13-methyl-3-oxo-tetra-decanoyl-ACP + acyl carrier protein + CO2  (cytosol)

18. 13-methyl-3-oxo-tetra-decanoyl-ACPNADP+ oxidoreductase, EC 1.1.1.100
   13-methyl-3-oxo-tetra-decanoyl-ACP + H+ + NADPH <-> 13-methyl-3-hydroxy-tetra-decanoyl-ACP + NADP+  (cytosol)

19. 13-methyl-3-hydroxy-tetra-decanoyl-ACP hydro-lyase, EC 4.2.1.59
   13-methyl-3-hydroxy-tetra-decanoyl-ACP -> 13-methyl-trans-tetra-dec-2-enoyl-ACP + H2O  (cytosol)

20. 13-methyl-trans-tetra-dec-2-enoyl-ACPNAD+ oxidoreductase (A-specific), EC 1.3.1.9
   13-methyl-trans-tetra-dec-2-enoyl-ACP + H+ + NADH -> 13-methyl-tetra-decanoyl-ACP + NAD+  (cytosol)

21. 13-methyl-tetra-decanoyl-ACPmalonyl-[acyl-carrier-protein] C-acyltransferase (decarboxylating), EC 2.3.1.41
   13-methyl-tetra-decanoyl-ACP + H+ + Malonyl-[acyl-carrier protein] -> 15-methyl-3-oxo-hexa-decanoyl-ACP + acyl carrier protein + CO2  (cytosol)

22. 15-methyl-3-oxo-hexa-decanoyl-ACPNADP+ oxidoreductase, EC 1.1.1.100
   15-methyl-3-oxo-hexa-decanoyl-ACP + H+ + NADPH <-> 15-methyl-3-hydroxy-hexa-decanoyl-ACP + NADP+  (cytosol)

23. 15-methyl-3-hydroxy-hexa-decanoyl-ACP hydro-lyase, EC 4.2.1.59
   15-methyl-3-hydroxy-hexa-decanoyl-ACP -> 15-methyl-trans-hexa-dec-2-enoyl-ACP + H2O  (cytosol)

24. 15-methyl-trans-hexa-dec-2-enoyl-ACPNAD+ oxidoreductase (A-specific), EC 1.3.1.9
   15-methyl-trans-hexa-dec-2-enoyl-ACP + H+ + NADH -> 15-methyl-hexa-decanoyl-ACP + NAD+  (cytosol)

25. 4-methyl-3-oxo-hexanoyl-ACPmalonyl-[acyl-carrier-protein] C-acyltransferase (decarboxylating), EC 2.3.1.41
   2-methylbutanoyl-ACP,2-methylbutyryl-ACP + H+ + Malonyl-[acyl-carrier protein] -> 4-methyl-3-oxo-hexanoyl-ACP + acyl carrier protein + CO2  (cytosol)

26. 4-methyl-3-oxo-hexanoyl-ACPNADP+ oxidoreductase, EC 1.1.1.100
   4-methyl-3-oxo-hexanoyl-ACP + H+ + NADPH <-> 4-methyl-3-hydroxy-hexanoyl-ACP + NADP+  (cytosol)

27. 4-methyl-3-hydroxy-hexanoyl-ACP hydro-lyase, EC 4.2.1.59
   4-methyl-3-hydroxy-hexanoyl-ACP -> 4-methyl-trans-hex-2-enoyl-ACP + H2O  (cytosol)

28. 4-methyl-trans-hex-2-enoyl-ACPNAD+ oxidoreductase (A-specific), EC 1.3.1.9
   4-methyl-trans-hex-2-enoyl-ACP + H+ + NADH -> 4-methyl-hexanoyl-ACP + NAD+  (cytosol)

29. 4-methyl-hexanoyl-ACPmalonyl-[acyl-carrier-protein] C-acyltransferase (decarboxylating), EC 2.3.1.41
   4-methyl-hexanoyl-ACP + H+ + Malonyl-[acyl-carrier protein] -> 6-methyl-3-oxo-octanoyl-ACP + acyl carrier protein + CO2  (cytosol)

30. 6-methyl-3-oxo-octanoyl-ACPNADP+ oxidoreductase, EC 1.1.1.100
   6-methyl-3-oxo-octanoyl-ACP + H+ + NADPH <-> 6-methyl-3-hydroxy-octanoyl-ACP + NADP+  (cytosol)

31. 6-methyl-3-hydroxy-octanoyl-ACP hydro-lyase, EC 4.2.1.59
   6-methyl-3-hydroxy-octanoyl-ACP -> 6-methyl-trans-oct-2-enoyl-ACP + H2O  (cytosol)

32. 6-methyl-trans-oct-2-enoyl-ACPNAD+ oxidoreductase (A-specific), EC 1.3.1.9
   6-methyl-trans-oct-2-enoyl-ACP + H+ + NADH -> 6-methyl-octanoyl-ACP + NAD+  (cytosol)

33. 6-methyl-octanoyl-ACPmalonyl-[acyl-carrier-protein] C-acyltransferase (decarboxylating), EC 2.3.1.41
   6-methyl-octanoyl-ACP + H+ + Malonyl-[acyl-carrier protein] -> 8-methyl-3-oxo-decanoyl-ACP + acyl carrier protein + CO2  (cytosol)

34. 8-methyl-3-oxo-decanoyl-ACPNADP+ oxidoreductase, EC 1.1.1.100
   8-methyl-3-oxo-decanoyl-ACP + H+ + NADPH <-> 8-methyl-3-hydroxy-decanoyl-ACP + NADP+  (cytosol)

35. 8-methyl-3-hydroxy-decanoyl-ACP hydro-lyase, EC 4.2.1.59
   8-methyl-3-hydroxy-decanoyl-ACP -> 8-methyl-trans-dec-2-enoyl-ACP + H2O  (cytosol)

36. 8-methyl-trans-dec-2-enoyl-ACPNAD+ oxidoreductase (A-specific), EC 1.3.1.9
   8-methyl-trans-dec-2-enoyl-ACP + H+ + NADH -> 8-methyl-decanoyl-ACP + NAD+  (cytosol)

37. 8-methyl-decanoyl-ACPmalonyl-[acyl-carrier-protein] C-acyltransferase (decarboxylating), EC 2.3.1.41
   8-methyl-decanoyl-ACP + H+ + Malonyl-[acyl-carrier protein] -> 10-methyl-3-oxo-dodecanoyl-ACP + acyl carrier protein + CO2  (cytosol)

38. 10-methyl-3-oxo-dodecanoyl-ACPNADP+ oxidoreductase, EC 1.1.1.100
   10-methyl-3-oxo-dodecanoyl-ACP + H+ + NADPH <-> 10-methyl-3-hydroxy-dodecanoyl-ACP + NADP+  (cytosol)

39. 10-methyl-3-hydroxy-dodecanoyl-ACP hydro-lyase, EC 4.2.1.59
   10-methyl-3-hydroxy-dodecanoyl-ACP -> 10-methyl-trans-dodec-2-enoyl-ACP + H2O  (cytosol)

40. 10-methyl-trans-dodec-2-enoyl-ACPNAD+ oxidoreductase (A-specific), EC 1.3.1.9
   10-methyl-trans-dodec-2-enoyl-ACP + H+ + NADH -> 10-methyl-dodecanoyl-ACP + NAD+  (cytosol)

41. 10-methyl-dodecanoyl-ACPmalonyl-[acyl-carrier-protein] C-acyltransferase (decarboxylating), EC 2.3.1.41
   10-methyl-dodecanoyl-ACP + H+ + Malonyl-[acyl-carrier protein] -> 12-methyl-3-oxo-tetra-decanoyl-ACP + acyl carrier protein + CO2  (cytosol)

42. 12-methyl-3-oxo-tetra-decanoyl-ACPNADP+ oxidoreductase, EC 1.1.1.100
   12-methyl-3-oxo-tetra-decanoyl-ACP + H+ + NADPH <-> 12-methyl-3-hydroxy-tetra-decanoyl-ACP + NADP+  (cytosol)

43. 12-methyl-3-hydroxy-tetra-decanoyl-ACP hydro-lyase, EC 4.2.1.59
   12-methyl-3-hydroxy-tetra-decanoyl-ACP -> 12-methyl-trans-tetra-dec-2-enoyl-ACP + H2O  (cytosol)

44. 12-methyl-trans-tetra-dec-2-enoyl-ACPNAD+ oxidoreductase (A-specific), EC 1.3.1.9
   12-methyl-trans-tetra-dec-2-enoyl-ACP + H+ + NADH -> 12-methyl-tetra-decanoyl-ACP + NAD+  (cytosol)

45. 12-methyl-tetra-decanoyl-ACPmalonyl-[acyl-carrier-protein] C-acyltransferase (decarboxylating), EC 2.3.1.41
   12-methyl-tetra-decanoyl-ACP + H+ + Malonyl-[acyl-carrier protein] -> 14-methyl-3-oxo-hexa-decanoyl-ACP + acyl carrier protein + CO2  (cytosol)

46. 14-methyl-3-oxo-hexa-decanoyl-ACPNADP+ oxidoreductase, EC 1.1.1.100
   14-methyl-3-oxo-hexa-decanoyl-ACP + H+ + NADPH <-> 14-methyl-3-hydroxy-hexa-decanoyl-ACP + NADP+  (cytosol)

47. 14-methyl-3-hydroxy-hexa-decanoyl-ACP hydro-lyase, EC 4.2.1.59
   14-methyl-3-hydroxy-hexa-decanoyl-ACP -> 14-methyl-trans-hexa-dec-2-enoyl-ACP + H2O  (cytosol)

48. 14-methyl-trans-hexa-dec-2-enoyl-ACPNAD+ oxidoreductase (A-specific), EC 1.3.1.9
   14-methyl-trans-hexa-dec-2-enoyl-ACP + H+ + NADH -> 14-methyl-hexa-decanoyl-ACP + NAD+  (cytosol)

Subsystem: Fatty acid synthesis